One subsystem of 1261065.4 (emmamglass/bacterialvaginosis_interactions), a genome-scale metabolic model of Gardnerella vaginalis JCP8070: 12 reactions and 11 genes.
The model file names no subsystems; reactions are grouped by the subsystem or pathway that their identifiers have in BiGG, VMH, KEGG or MetaCyc, so a group may be only a fragment of its pathway.
The model names genes by KEGG entries, such as gvh:HMPREF9231_0861. These are probably homologs, not this organism's own genes.

- trans-4-Hydroxy-L-proline + NAD <-> 3-Hydroxy-L-1-pyrroline-5-carboxylate + NADH + 2 H+ in the cytosol. HPROa (EC 1.5.1.2), encoded by gvh:HMPREF9231_0861.
- NADP + trans-4-Hydroxy-L-proline <-> NADPH + 2 H+ + 3-Hydroxy-L-1-pyrroline-5-carboxylate in the cytosol. L-hydroxyproline dehydrogenase (NADP) (EC 1.5.1.2), encoded by gvh:HMPREF9231_0861.
- 4-Guanidinobutanamide + H2O -> 4-Guanidinobutanoate + NH3 in the cytosol. 4-Guanidinobutanamide amidohydrolase (EC 3.5.1.4), encoded by lagg:B0E33_10030 or vei:Veis_0353.
- Putrescine + Acetyl-CoA -> N-Acetylputrescine + CoA + H+ in the cytosol. Acetyl-Coa:Putrescine N-Acetyltransferase (EC 2.3.1.57), encoded by frf:LO80_03075 or win:WPG_0008.
- Ornithine -> L-Proline + NH3 in the cytosol. L-Ornithine Ammonia-Lyase (Cyclizing; L-Proline-Forming) (EC 4.3.1.12), encoded by car:cauri_1343.
- L-Proline + NADP <-> 1-Pyrroline-5-carboxylate + NADPH + 2 H+ in the cytosol. 1-pyrroline-5-carboxylate reductase (EC 1.5.1.2), encoded by gvh:HMPREF9231_0861.
- NAD + L-Proline <-> NADH + 2 H+ + 1-Pyrroline-5-carboxylate in the cytosol. 1-pyrroline-5-carboxylate reductase (EC 1.5.1.2), encoded by gvh:HMPREF9231_0861.
- L-Proline -> D-Proline in the cytosol. Proline Racemase (EC 5.1.1.4), encoded by hdi:HDIA_0807.
- O2 + gamma-L-Glutamylputrescine + H2O -> gamma-glutamyl-gamma-butyraldehyde + H2O2 + NH3 in the cytosol. rxn05124 (EC 1.4.3.-, 1.4.3.M3), encoded by bac:BamMC406_5161.
- (2S,4R)-2-amino-4-hydroxypentanedioate + 2-Oxoglutarate <-> (2R)-2-hydroxy-4-oxopentanedioate + L-Glutamate in the cytosol. L-erythro-4-Hydroxyglutamate:2-oxoglutarate aminotransferase (EC 2.6.1.1, 2.6.1.23), encoded by gvg:HMPREF0421_20325.
- ATP + L-Glutamate <-> ADP + L-Glutamyl 5-phosphate in the cytosol. ATP-L-glutamate 5-phosphotransferase (EC 2.7.2.11), encoded by gvh:HMPREF9231_1231.
- L-Glutamyl 5-phosphate + NADPH + H+ -> L-Glutamate5-semialdehyde + NADP + Phosphate in the cytosol. Glutamate-5-Semialdehyde Dehydrogenase, Glyoxysome (EC 1.2.1.41), encoded by gvg:HMPREF0421_20864.

Genes: gvh:HMPREF9231_0861, lagg:B0E33_10030, vei:Veis_0353, frf:LO80_03075, win:WPG_0008, gvg:HMPREF0421_20864, car:cauri_1343, hdi:HDIA_0807, bac:BamMC406_5161, gvh:HMPREF9231_1231, gvg:HMPREF0421_20325

Subsystem: Arginine and proline metabolism